Lactobacillus casei LcA strain Actimel (Tjmoutinho/Lactobacillus): Valine, leucine and isoleucine degradation
Organism: Lacticaseibacillus casei LcA
13 reactions and 5 genes.
The model file names no subsystems; reactions are grouped by the subsystem or pathway that their identifiers have in BiGG, VMH, KEGG or MetaCyc, so a group may be only a fragment of its pathway.

- Dihydrolipoamide + Isobutyryl-CoA <=> CoA + S-(2-Methylpropionyl)-dihydrolipoamide in the cytosol. 2-methylpropanoyl-CoA:enzyme N6-(dihydrolipoyl)lysine S-(2-methylpropanoyl)transferase (EC 2.3.1.168), encoded by 1312920_._5_._peg_._1660.
- Lipoamide + 2-Methyl-1-hydroxypropyl-TPP <=> TPP + S-(2-Methylpropionyl)-dihydrolipoamide in the cytosol. rxn07431 (EC 1.2.4.4), encoded by 1312920_._5_._peg_._1661 and 1312920_._5_._peg_._1662.
- TPP + H+ + 3MOP => CO2 + 2-Methyl-1-hydroxybutyl-TPP in the cytosol. rxn07434 (EC 1.2.4.4), encoded by 1312920_._5_._peg_._1661 and 1312920_._5_._peg_._1662.
- Lipoamide + 2-Methyl-1-hydroxybutyl-TPP <=> TPP + S-(2-Methylbutanoyl)-dihydrolipoamide-E in the cytosol. rxn07435 (EC 1.2.4.4), encoded by 1312920_._5_._peg_._1661 and 1312920_._5_._peg_._1662.
- Lipoamide + 3-Methyl-1-hydroxybutyl-TPP <=> TPP + S-(3-Methylbutanoyl)-dihydrolipoamide-E in the cytosol. rxn07433 (EC 1.2.4.4), encoded by 1312920_._5_._peg_._1661 and 1312920_._5_._peg_._1662.
- TPP + H+ + 3-Methyl-2-oxobutanoate => CO2 + 2-Methyl-1-hydroxypropyl-TPP in the cytosol. rxn07430 (EC 1.2.4.4), encoded by 1312920_._5_._peg_._1661 and 1312920_._5_._peg_._1662.
- TPP + H+ + 4MOP => CO2 + 3-Methyl-1-hydroxybutyl-TPP in the cytosol. rxn07432 (EC 1.2.4.4), encoded by 1312920_._5_._peg_._1661 and 1312920_._5_._peg_._1662.
- Dihydrolipoamide + Isovaleryl-CoA <=> CoA + S-(3-Methylbutanoyl)-dihydrolipoamide-E in the cytosol. 3-methylbutanoyl-CoA:enzyme N6-(dihydrolipoyl)lysine S-(3-methylbutanoyl)transferase (EC 2.3.1.168), encoded by 1312920_._5_._peg_._1660.
- Dihydrolipoamide + 2-Methylbutyryl-CoA <=> CoA + S-(2-Methylbutanoyl)-dihydrolipoamide-E in the cytosol. (S)-2-methylbutanoyl-CoA:enzyme N6-(dihydrolipoyl)lysine S-(2-methylbutanoyl)transferase (EC 2.3.1.168), encoded by 1312920_._5_._peg_._1660.
- 2-Oxoglutarate + L-Isoleucine <=> L-Glutamate + 3MOP in the cytosol. L-Isoleucine:2-oxoglutarate aminotransferase (EC 2.6.1.42), encoded by 1312920_._5_._peg_._2205.
- 2-Oxoglutarate + L-Valine <=> L-Glutamate + 3-Methyl-2-oxobutanoate in the cytosol. L-Valine:2-oxoglutarate aminotransferase (EC 2.6.1.42, 2.6.1.6), encoded by 1312920_._5_._peg_._2205.
- 2-Oxoglutarate + L-Leucine <=> L-Glutamate + 4MOP in the cytosol. L-Leucine:2-oxoglutarate aminotransferase (EC 2.6.1.42, 2.6.1.6, 2.6.1.67), encoded by 1312920_._5_._peg_._2205.
- Acetyl-CoA + Propionyl-CoA <=> CoA + 2-Methylacetoacetyl-CoA in the cytosol. acetyl-CoA:propanoyl-CoA 2-C-acetyltransferase (EC 2.3.1.16, 2.3.1.9), encoded by 1312920_._5_._peg_._2004.

Genes: 1312920_._5_._peg_._1661, 1312920_._5_._peg_._1662, 1312920_._5_._peg_._1660, 1312920_._5_._peg_._2205, 1312920_._5_._peg_._2004